Lipids in Timonella senegalensis JC301
Subsystem of EMBL GEMs Timonella senegalensis JC301, a genome-scale metabolic model of Timonella senegalensis JC301. It holds 4 reactions and 1 gene.
The model file names no subsystems; reactions are grouped by the subsystem or pathway that their identifiers have in BiGG, VMH, KEGG or MetaCyc, so a group may be only a fragment of its pathway.

1. Acetyl CoA C acyltransferase  decanoyl CoA (ACACT5r_1), EC 2.3.1.16
   Acetyl-CoA + Decanoyl CoA <-> 3-Oxododecanoyl-CoA + CoA  (cytosol)
   Genes: WP_019147897.1

2. Acetyl CoA C acyltransferase  dodecanoyl CoA (ACACT6r_1)
   Acetyl-CoA + Dodecanoyl CoA n C120CoA <-> 3-Oxotetradecanoyl-CoA + CoA  (cytosol)
   Genes: WP_019147897.1

3. Acyl CoA dehydrogenase  decanoyl CoA (ACOAD4_1), EC 1.1.1, 1.3.99.3
   NAD+ + Decanoyl CoA <-> Trans-Dec-2-enoyl-CoA + H+ + NADH  (cytosol)

4. Acyl CoA dehydrogenase  dodecanoyl CoA (ACOAD5_1)
   NAD+ + Dodecanoyl CoA n C120CoA <-> H+ + NADH + Trans Dodec 2 enoyl CoA  (cytosol)